One subsystem of AGORA2 Streptococcus agalactiae GB00241, a genome-scale metabolic model of Streptococcus agalactiae GB00241, version 2.01: 4 reactions and 9 genes.

- CDP-3,6-dideoxy-D-glucose ⇌ CDP-3,6-dideoxy-D-mannose in the cytosol. CDP-3,6-dideoxy-D-glucose 2-epimerase, encoded by WP_000717639.1 or SAG0319_RS119470.
- dTTP + D-Glucose 1-phosphate + H+ → dTDP-glucose(2-) + Diphosphate in the cytosol. Glucose-1-Phosphate Thymidylyltransferase (EC 2.7.7.24), encoded by SAG0319_RS0111185 or rfbA [WP_000676112.1]. MetaNetX MNXR69063.
- dTDP-glucose(2-) → dTDP-4-dehydro-6-deoxy-alpha-D-glucose(2-) + H2O in the cytosol. DTDPglucose 4, 6-Dehydratase (EC 4.2.1.46), encoded by SAG0319_RS116915 or WP_000134275.1 or SAG0319_RS121485. MetaNetX MNXR5009.
- ATP + alpha-D-Ribose 5-phosphate ⇌ ADP + H+ + D-Ribose 1,5-bisphosphate in the cytosol. ATP:D-ribose-5-phosphate 1-phosphotransferase, encoded by SAG0319_RS119895 or WP_000068112.1.

Subsystem: Nucleotide sugar metabolism